Fatty acid synthesis in Streptococcus pneumoniae NP070
Subsystem of AGORA2 Streptococcus pneumoniae NP070, a genome-scale metabolic model of Streptococcus pneumoniae NP070, version 2.01. It holds 92 reactions and 3 genes.

- 10-methyl-undecanoyl-ACP + proton + Malonyl-[acyl-carrier protein] → 12-methyl-3-oxo-tridecanoyl-ACP + acyl carrier protein + Carbon dioxide in the cytosol. 10-methyl-undecanoyl-ACPmalonyl-[acyl-carrier-protein] C-acyltransferase (decarboxylating) (EC 2.3.1.41), encoded by SPAR143_RS05495 and SPAR143_RS05470. MetaNetX MNXR47572.
- 12-methyl-3-oxo-tridecanoyl-ACP + proton + Nicotinamide adenine dinucleotide phosphate - reduced ⇌ 12-methyl-3-hydroxy-tridecanoyl-ACP + Nicotinamide adenine dinucleotide phosphate in the cytosol. 12-methyl-3-oxo-tridecanoyl-ACPNADP+ oxidoreductase (EC 1.1.1.100), encoded by SPAR143_RS05490. MetaNetX MNXR27700.
- 12-methyl-tridecanoyl-ACP + proton + Malonyl-[acyl-carrier protein] → 14-methyl-3-oxo-pentadecanoyl-ACP + acyl carrier protein + Carbon dioxide in the cytosol. 12-methyl-tridecanoyl-ACPmalonyl-[acyl-carrier-protein] C-acyltransferase (decarboxylating) (EC 2.3.1.41), encoded by SPAR143_RS05470 and SPAR143_RS05495. MetaNetX MNXR47573.
- 14-methyl-3-oxo-pentadecanoyl-ACP + proton + Nicotinamide adenine dinucleotide phosphate - reduced ⇌ 14-methyl-3-hydroxy-pentadecanoyl-ACP + Nicotinamide adenine dinucleotide phosphate in the cytosol. 14-methyl-3-oxo-pentadecanoyl-ACPNADP+ oxidoreductase (EC 1.1.1.100), encoded by SPAR143_RS05490. MetaNetX MNXR27704.
- 2-methylpropionyl-ACP,isobutyryl-ACP + proton + Malonyl-[acyl-carrier protein] → 4-methyl-3-oxo-pentanoyl-ACP + acyl carrier protein + Carbon dioxide in the cytosol. 2-methylpropionyl-ACPmalonyl-[acyl-carrier-protein] C-acyltransferase (decarboxylating) (EC 2.3.1.41), encoded by SPAR143_RS05470 and SPAR143_RS05495. MetaNetX MNXR47568.
- 4-methyl-3-oxo-pentanoyl-ACP + proton + Nicotinamide adenine dinucleotide phosphate - reduced ⇌ 4-methyl-3-hydroxy-pentanoyl-ACP + Nicotinamide adenine dinucleotide phosphate in the cytosol. 4-methyl-3-oxo-pentanoyl-ACPNADP+ oxidoreductase (EC 1.1.1.100), encoded by SPAR143_RS05490. MetaNetX MNXR27684.
- 3-methylbutanoyl-ACP,isovaleryl-ACP + proton + Malonyl-[acyl-carrier protein] → 5-methyl-3-oxo-hexanoyl-ACP + acyl carrier protein + Carbon dioxide in the cytosol. 3-methylbutanoyl-ACPmalonyl-[acyl-carrier-protein] C-acyltransferase (decarboxylating) (EC 2.3.1.41), encoded by SPAR143_RS05470 and SPAR143_RS05495. MetaNetX MNXR47561.
- 5-methyl-3-oxo-hexanoyl-ACP + proton + Nicotinamide adenine dinucleotide phosphate - reduced ⇌ 5-methyl-3-hydroxy-hexanoyl-ACP + Nicotinamide adenine dinucleotide phosphate in the cytosol. 5-methyl-3-oxo-hexanoyl-ACPNADP+ oxidoreductase (EC 1.1.1.100), encoded by SPAR143_RS05490. MetaNetX MNXR27659.
- 5-methyl-3-hydroxy-hexanoyl-ACP → 5-methyl-trans-hex-2-enoyl-ACP + Water in the cytosol. 5-methyl-3-hydroxy-hexanoyl-ACP hydro-lyase (EC 4.2.1.59), no gene assigned. MetaNetX MNXR27660.
- 5-methyl-trans-hex-2-enoyl-ACP + proton + Nicotinamide adenine dinucleotide phosphate - reduced → 5-methyl-hexanoyl-ACP + Nicotinamide adenine dinucleotide phosphate in the cytosol. 5mthex2eACP[c][e]:nad[c]P+ oxidoreductase (A-specific) (EC 1.3.1.10), no gene assigned. MetaNetX MNXR27661.
- 5-methyl-hexanoyl-ACP + proton + Malonyl-[acyl-carrier protein] → 7-methyl-3-oxo-octanoyl-ACP + acyl carrier protein + Carbon dioxide in the cytosol. 5-methyl-hexanoyl-ACPmalonyl-[acyl-carrier-protein] C-acyltransferase (decarboxylating) (EC 2.3.1.41), encoded by SPAR143_RS05470 and SPAR143_RS05495. MetaNetX MNXR47562.
- 7-methyl-3-oxo-octanoyl-ACP + proton + Nicotinamide adenine dinucleotide phosphate - reduced ⇌ 7-methyl-3-hydroxy-octanoyl-ACP + Nicotinamide adenine dinucleotide phosphate in the cytosol. 7-methyl-3-oxo-octanoyl-ACPNADP+ oxidoreductase (EC 1.1.1.100), encoded by SPAR143_RS05490. MetaNetX MNXR27663.
- 7-methyl-3-hydroxy-octanoyl-ACP → 7-methyl-trans-oct-2-enoyl-ACP + Water in the cytosol. 7-methyl-3-hydroxy-octanoyl-ACP hydro-lyase (EC 4.2.1.59), no gene assigned. MetaNetX MNXR27664.
- 7-methyl-trans-oct-2-enoyl-ACP + proton + Nicotinamide adenine dinucleotide phosphate - reduced → 7-methyl-octanoyl-ACP + Nicotinamide adenine dinucleotide phosphate in the cytosol. 7mtoct2eACP[c][e]:nad[c]P+ oxidoreductase (A-specific) (EC 1.3.1.10), no gene assigned. MetaNetX MNXR27665.
- 7-methyl-octanoyl-ACP + proton + Malonyl-[acyl-carrier protein] → 9-methyl-3-oxo-decanoyl-ACP + acyl carrier protein + Carbon dioxide in the cytosol. 7-methyl-octanoyl-ACPmalonyl-[acyl-carrier-protein] C-acyltransferase (decarboxylating) (EC 2.3.1.41), encoded by SPAR143_RS05470 and SPAR143_RS05495. MetaNetX MNXR47563.
- 9-methyl-3-oxo-decanoyl-ACP + proton + Nicotinamide adenine dinucleotide phosphate - reduced ⇌ 9-methyl-3-hydroxy-decanoyl-ACP + Nicotinamide adenine dinucleotide phosphate in the cytosol. 9-methyl-3-oxo-decanoyl-ACPNADP+ oxidoreductase (EC 1.1.1.100), encoded by SPAR143_RS05490. MetaNetX MNXR27667.
- 9-methyl-3-hydroxy-decanoyl-ACP → 9-methyl-trans-dec-2-enoyl-ACP + Water in the cytosol. 9-methyl-3-hydroxy-decanoyl-ACP hydro-lyase (EC 4.2.1.59), no gene assigned. MetaNetX MNXR27668.
- 9-methyl-trans-dec-2-enoyl-ACP + proton + Nicotinamide adenine dinucleotide - reduced → 9-methyl-decanoyl-ACP + Nicotinamide adenine dinucleotide in the cytosol. 9-methyl-trans-dec-2-enoyl-ACPNAD+ oxidoreductase (A-specific) (EC 1.3.1.9), no gene assigned. MetaNetX MNXR27715.
- 9-methyl-decanoyl-ACP + proton + Malonyl-[acyl-carrier protein] → 11-methyl-3-oxo-dodecanoyl-ACP + acyl carrier protein + Carbon dioxide in the cytosol. 9-methyl-decanoyl-ACPmalonyl-[acyl-carrier-protein] C-acyltransferase (decarboxylating) (EC 2.3.1.41), encoded by SPAR143_RS05470 and SPAR143_RS05495. MetaNetX MNXR47564.
- 11-methyl-3-oxo-dodecanoyl-ACP + proton + Nicotinamide adenine dinucleotide phosphate - reduced ⇌ 11-methyl-3-hydroxy-dodecanoyl-ACP + Nicotinamide adenine dinucleotide phosphate in the cytosol. 11-methyl-3-oxo-dodecanoyl-ACPNADP+ oxidoreductase (EC 1.1.1.100), encoded by SPAR143_RS05490. MetaNetX MNXR27671.
- 11-methyl-3-hydroxy-dodecanoyl-ACP → 11-methyl-trans-dodec-2-enoyl-ACP + Water in the cytosol. 11-methyl-3-hydroxy-dodecanoyl-ACP hydro-lyase (EC 4.2.1.59), no gene assigned. MetaNetX MNXR27672.
- 11-methyl-trans-dodec-2-enoyl-ACP + proton + Nicotinamide adenine dinucleotide - reduced → 11-methyl-dodecanoyl-ACP + Nicotinamide adenine dinucleotide in the cytosol. 11-methyl-trans-dodec-2-enoyl-ACPNAD+ oxidoreductase (A-specific) (EC 1.3.1.9), no gene assigned. MetaNetX MNXR27716.
- 11-methyl-dodecanoyl-ACP + proton + Malonyl-[acyl-carrier protein] → 13-methyl-3-oxo-tetra-decanoyl-ACP + acyl carrier protein + Carbon dioxide in the cytosol. 11-methyl-dodecanoyl-ACPmalonyl-[acyl-carrier-protein] C-acyltransferase (decarboxylating) (EC 2.3.1.41), encoded by SPAR143_RS05470 and SPAR143_RS05495. MetaNetX MNXR47565.
- 13-methyl-3-oxo-tetra-decanoyl-ACP + proton + Nicotinamide adenine dinucleotide phosphate - reduced ⇌ 13-methyl-3-hydroxy-tetra-decanoyl-ACP + Nicotinamide adenine dinucleotide phosphate in the cytosol. 13-methyl-3-oxo-tetra-decanoyl-ACPNADP+ oxidoreductase (EC 1.1.1.100), encoded by SPAR143_RS05490. MetaNetX MNXR27675.
- 13-methyl-3-hydroxy-tetra-decanoyl-ACP → 13-methyl-trans-tetra-dec-2-enoyl-ACP + Water in the cytosol. 13-methyl-3-hydroxy-tetra-decanoyl-ACP hydro-lyase (EC 4.2.1.59), no gene assigned. MetaNetX MNXR27676.
- 13-methyl-trans-tetra-dec-2-enoyl-ACP + proton + Nicotinamide adenine dinucleotide - reduced → 13-methyl-tetra-decanoyl-ACP + Nicotinamide adenine dinucleotide in the cytosol. 13-methyl-trans-tetra-dec-2-enoyl-ACPNAD+ oxidoreductase (A-specific) (EC 1.3.1.9), no gene assigned. MetaNetX MNXR27717.
- 13-methyl-tetra-decanoyl-ACP + proton + Malonyl-[acyl-carrier protein] → 15-methyl-3-oxo-hexa-decanoyl-ACP + acyl carrier protein + Carbon dioxide in the cytosol. 13-methyl-tetra-decanoyl-ACPmalonyl-[acyl-carrier-protein] C-acyltransferase (decarboxylating) (EC 2.3.1.41), encoded by SPAR143_RS05495 and SPAR143_RS05470. MetaNetX MNXR47566.
- 15-methyl-3-oxo-hexa-decanoyl-ACP + proton + Nicotinamide adenine dinucleotide phosphate - reduced ⇌ 15-methyl-3-hydroxy-hexa-decanoyl-ACP + Nicotinamide adenine dinucleotide phosphate in the cytosol. 15-methyl-3-oxo-hexa-decanoyl-ACPNADP+ oxidoreductase (EC 1.1.1.100), encoded by SPAR143_RS05490. MetaNetX MNXR27679.
- 15-methyl-3-hydroxy-hexa-decanoyl-ACP → 15-methyl-trans-hexa-dec-2-enoyl-ACP + Water in the cytosol. 15-methyl-3-hydroxy-hexa-decanoyl-ACP hydro-lyase (EC 4.2.1.59), no gene assigned. MetaNetX MNXR27680.
- 15-methyl-trans-hexa-dec-2-enoyl-ACP + proton + Nicotinamide adenine dinucleotide phosphate - reduced → 15-methyl-hexa-decanoyl-ACP + Nicotinamide adenine dinucleotide phosphate in the cytosol. 15mtpalm2eACP[c][e]:nad[c]P+ oxidoreductase (A-specific) (EC 1.3.1.10), no gene assigned. MetaNetX MNXR27681.
- 2-methylbutanoyl-ACP,2-methylbutyryl-ACP + proton + Malonyl-[acyl-carrier protein] → 4-methyl-3-oxo-hexanoyl-ACP + acyl carrier protein + Carbon dioxide in the cytosol. 4-methyl-3-oxo-hexanoyl-ACPmalonyl-[acyl-carrier-protein] C-acyltransferase (decarboxylating) (EC 2.3.1.41), encoded by SPAR143_RS05495 and SPAR143_RS05470. MetaNetX MNXR47554.
- 4-methyl-3-oxo-hexanoyl-ACP + proton + Nicotinamide adenine dinucleotide phosphate - reduced ⇌ 4-methyl-3-hydroxy-hexanoyl-ACP + Nicotinamide adenine dinucleotide phosphate in the cytosol. 4-methyl-3-oxo-hexanoyl-ACPNADP+ oxidoreductase (EC 1.1.1.100), encoded by SPAR143_RS05490. MetaNetX MNXR27634.
- 4-methyl-3-hydroxy-hexanoyl-ACP → 4-methyl-trans-hex-2-enoyl-ACP + Water in the cytosol. 4-methyl-3-hydroxy-hexanoyl-ACP hydro-lyase (EC 4.2.1.59), no gene assigned. MetaNetX MNXR27635.
- 4-methyl-trans-hex-2-enoyl-ACP + proton + Nicotinamide adenine dinucleotide phosphate - reduced → 4-methyl-hexanoyl-ACP + Nicotinamide adenine dinucleotide phosphate in the cytosol. 4mthex2eACP[c][e]:nad[c]P+ oxidoreductase (A-specific) (EC 1.3.1.10), no gene assigned. MetaNetX MNXR27636.
- 4-methyl-hexanoyl-ACP + proton + Malonyl-[acyl-carrier protein] → 6-methyl-3-oxo-octanoyl-ACP + acyl carrier protein + Carbon dioxide in the cytosol. 4-methyl-hexanoyl-ACPmalonyl-[acyl-carrier-protein] C-acyltransferase (decarboxylating) (EC 2.3.1.41), encoded by SPAR143_RS05495 and SPAR143_RS05470. MetaNetX MNXR47555.
- 6-methyl-3-oxo-octanoyl-ACP + proton + Nicotinamide adenine dinucleotide phosphate - reduced ⇌ 6-methyl-3-hydroxy-octanoyl-ACP + Nicotinamide adenine dinucleotide phosphate in the cytosol. 6-methyl-3-oxo-octanoyl-ACPNADP+ oxidoreductase (EC 1.1.1.100), encoded by SPAR143_RS05490. MetaNetX MNXR27638.
- 6-methyl-3-hydroxy-octanoyl-ACP → 6-methyl-trans-oct-2-enoyl-ACP + Water in the cytosol. 6-methyl-3-hydroxy-octanoyl-ACP hydro-lyase (EC 4.2.1.59), no gene assigned. MetaNetX MNXR27639.
- 6-methyl-trans-oct-2-enoyl-ACP + proton + Nicotinamide adenine dinucleotide - reduced → 6-methyl-octanoyl-ACP + Nicotinamide adenine dinucleotide in the cytosol. 6-methyl-trans-oct-2-enoyl-ACPNAD+ oxidoreductase (A-specific) (EC 1.3.1.9), no gene assigned. MetaNetX MNXR27708.
- 6-methyl-octanoyl-ACP + proton + Malonyl-[acyl-carrier protein] → 8-methyl-3-oxo-decanoyl-ACP + acyl carrier protein + Carbon dioxide in the cytosol. 6-methyl-octanoyl-ACPmalonyl-[acyl-carrier-protein] C-acyltransferase (decarboxylating) (EC 2.3.1.41), encoded by SPAR143_RS05470 and SPAR143_RS05495. MetaNetX MNXR47556.
- 8-methyl-3-oxo-decanoyl-ACP + proton + Nicotinamide adenine dinucleotide phosphate - reduced ⇌ 8-methyl-3-hydroxy-decanoyl-ACP + Nicotinamide adenine dinucleotide phosphate in the cytosol. 8-methyl-3-oxo-decanoyl-ACPNADP+ oxidoreductase (EC 1.1.1.100), encoded by SPAR143_RS05490. MetaNetX MNXR27642.
- 8-methyl-3-hydroxy-decanoyl-ACP → 8-methyl-trans-dec-2-enoyl-ACP + Water in the cytosol. 8-methyl-3-hydroxy-decanoyl-ACP hydro-lyase (EC 4.2.1.59), no gene assigned. MetaNetX MNXR27643.
- 8-methyl-trans-dec-2-enoyl-ACP + proton + Nicotinamide adenine dinucleotide - reduced → 8-methyl-decanoyl-ACP + Nicotinamide adenine dinucleotide in the cytosol. 8-methyl-trans-dec-2-enoyl-ACPNAD+ oxidoreductase (A-specific) (EC 1.3.1.9), no gene assigned. MetaNetX MNXR27709.
- 8-methyl-decanoyl-ACP + proton + Malonyl-[acyl-carrier protein] → 10-methyl-3-oxo-dodecanoyl-ACP + acyl carrier protein + Carbon dioxide in the cytosol. 8-methyl-decanoyl-ACPmalonyl-[acyl-carrier-protein] C-acyltransferase (decarboxylating) (EC 2.3.1.41), encoded by SPAR143_RS05495 and SPAR143_RS05470. MetaNetX MNXR47557.
- 10-methyl-3-oxo-dodecanoyl-ACP + proton + Nicotinamide adenine dinucleotide phosphate - reduced ⇌ 10-methyl-3-hydroxy-dodecanoyl-ACP + Nicotinamide adenine dinucleotide phosphate in the cytosol. 10-methyl-3-oxo-dodecanoyl-ACPNADP+ oxidoreductase (EC 1.1.1.100), encoded by SPAR143_RS05490. MetaNetX MNXR27646.
- 10-methyl-3-hydroxy-dodecanoyl-ACP → 10-methyl-trans-dodec-2-enoyl-ACP + Water in the cytosol. 10-methyl-3-hydroxy-dodecanoyl-ACP hydro-lyase (EC 4.2.1.59), no gene assigned. MetaNetX MNXR27647.
- 10-methyl-trans-dodec-2-enoyl-ACP + proton + Nicotinamide adenine dinucleotide phosphate - reduced → 10-methyl-dodecanoyl-ACP + Nicotinamide adenine dinucleotide phosphate in the cytosol. 10mtddec2eACP[c][e]:nad[c]P+ oxidoreductase (A-specific) (EC 1.3.1.10), no gene assigned. MetaNetX MNXR27648.
- 10-methyl-dodecanoyl-ACP + proton + Malonyl-[acyl-carrier protein] → 12-methyl-3-oxo-tetra-decanoyl-ACP + acyl carrier protein + Carbon dioxide in the cytosol. 10-methyl-dodecanoyl-ACPmalonyl-[acyl-carrier-protein] C-acyltransferase (decarboxylating) (EC 2.3.1.41), encoded by SPAR143_RS05495 and SPAR143_RS05470. MetaNetX MNXR47558.
- 12-methyl-3-oxo-tetra-decanoyl-ACP + proton + Nicotinamide adenine dinucleotide phosphate - reduced ⇌ 12-methyl-3-hydroxy-tetra-decanoyl-ACP + Nicotinamide adenine dinucleotide phosphate in the cytosol. 12-methyl-3-oxo-tetra-decanoyl-ACPNADP+ oxidoreductase (EC 1.1.1.100), encoded by SPAR143_RS05490. MetaNetX MNXR27650.
- 12-methyl-3-hydroxy-tetra-decanoyl-ACP → 12-methyl-trans-tetra-dec-2-enoyl-ACP + Water in the cytosol. 12-methyl-3-hydroxy-tetra-decanoyl-ACP hydro-lyase (EC 4.2.1.59), no gene assigned. MetaNetX MNXR27651.
- 12-methyl-trans-tetra-dec-2-enoyl-ACP + proton + Nicotinamide adenine dinucleotide - reduced → 12-methyl-tetra-decanoyl-ACP + Nicotinamide adenine dinucleotide in the cytosol. 12-methyl-trans-tetra-dec-2-enoyl-ACPNAD+ oxidoreductase (A-specific) (EC 1.3.1.9), no gene assigned. MetaNetX MNXR27711.
- 12-methyl-tetra-decanoyl-ACP + proton + Malonyl-[acyl-carrier protein] → 14-methyl-3-oxo-hexa-decanoyl-ACP + acyl carrier protein + Carbon dioxide in the cytosol. 12-methyl-tetra-decanoyl-ACPmalonyl-[acyl-carrier-protein] C-acyltransferase (decarboxylating) (EC 2.3.1.41), encoded by SPAR143_RS05495 and SPAR143_RS05470. MetaNetX MNXR47559.
- 14-methyl-3-oxo-hexa-decanoyl-ACP + proton + Nicotinamide adenine dinucleotide phosphate - reduced ⇌ 14-methyl-3-hydroxy-hexa-decanoyl-ACP + Nicotinamide adenine dinucleotide phosphate in the cytosol. 14-methyl-3-oxo-hexa-decanoyl-ACPNADP+ oxidoreductase (EC 1.1.1.100), encoded by SPAR143_RS05490. MetaNetX MNXR27654.
- 14-methyl-3-hydroxy-hexa-decanoyl-ACP → 14-methyl-trans-hexa-dec-2-enoyl-ACP + Water in the cytosol. 14-methyl-3-hydroxy-hexa-decanoyl-ACP hydro-lyase (EC 4.2.1.59), no gene assigned. MetaNetX MNXR27655.
- 14-methyl-trans-hexa-dec-2-enoyl-ACP + proton + Nicotinamide adenine dinucleotide phosphate - reduced → 14-methyl-hexa-decanoyl-ACP + Nicotinamide adenine dinucleotide phosphate in the cytosol. 14mtpalm2eACP[c][e]:nad[c]P+ oxidoreductase (A-specific) (EC 1.3.1.10), no gene assigned. MetaNetX MNXR27656.
- 4-methyl-pentanoyl-ACP + proton + Malonyl-[acyl-carrier protein] → 6-methyl-3-oxo-heptanoyl-ACP + acyl carrier protein + Carbon dioxide in the cytosol. 4-methyl-pentanoyl-ACPmalonyl-[acyl-carrier-protein] C-acyltransferase (decarboxylating) (EC 2.3.1.41), encoded by SPAR143_RS05470 and SPAR143_RS05495. MetaNetX MNXR47569.
- 6-methyl-3-oxo-heptanoyl-ACP + proton + Nicotinamide adenine dinucleotide phosphate - reduced ⇌ 6-methyl-3-hydroxy-heptanoyl-ACP + Nicotinamide adenine dinucleotide phosphate in the cytosol. 6-methyl-3-oxo-heptanoyl-ACPNADP+ oxidoreductase (EC 1.1.1.100), encoded by SPAR143_RS05490. MetaNetX MNXR27688.
- 6-methyl-heptanoyl-ACP + proton + Malonyl-[acyl-carrier protein] → 8-methyl-3-oxo-nonanoyl-ACP + acyl carrier protein + Carbon dioxide in the cytosol. 6-methyl-heptanoyl-ACPmalonyl-[acyl-carrier-protein] C-acyltransferase (decarboxylating) (EC 2.3.1.41), encoded by SPAR143_RS05495 and SPAR143_RS05470. MetaNetX MNXR47570.
- 8-methyl-3-oxo-nonanoyl-ACP + proton + Nicotinamide adenine dinucleotide phosphate - reduced ⇌ 8-methyl-3-hydroxy-nonanoyl-ACP + Nicotinamide adenine dinucleotide phosphate in the cytosol. 8-methyl-3-oxo-nonanoyl-ACPNADP+ oxidoreductase (EC 1.1.1.100), encoded by SPAR143_RS05490. MetaNetX MNXR27692.
- 8-methyl-nonanoyl-ACP + proton + Malonyl-[acyl-carrier protein] → 10-methyl-3-oxo-undecanoyl-ACP + acyl carrier protein + Carbon dioxide in the cytosol. 8-methyl-nonanoyl-ACPmalonyl-[acyl-carrier-protein] C-acyltransferase (decarboxylating) (EC 2.3.1.41), encoded by SPAR143_RS05470 and SPAR143_RS05495. MetaNetX MNXR47571.
- 10-methyl-3-oxo-undecanoyl-ACP + proton + Nicotinamide adenine dinucleotide phosphate - reduced ⇌ 10-methyl-3-hydroxy-undecanoyl-ACP + Nicotinamide adenine dinucleotide phosphate in the cytosol. 10-methyl-3-oxo-undecanoyl-ACPNADP+ oxidoreductase (EC 1.1.1.100), encoded by SPAR143_RS05490. MetaNetX MNXR27696.
- Acetyl-ACP + proton + Malonyl-[acyl-carrier protein] → acyl carrier protein + Acetoacetyl-ACP + Carbon dioxide in the cytosol. beta-ketoacyl-ACP synthase (EC 2.3.1.41), encoded by SPAR143_RS05470 and SPAR143_RS05495. MetaNetX MNXR83172.
- Acetoacetyl-ACP + proton + Nicotinamide adenine dinucleotide phosphate - reduced ⇌ (3R)-3-Hydroxyacyl-[acyl-carrier protein] + Nicotinamide adenine dinucleotide phosphate in the cytosol. 3-oxoacyl-[acyl-carrier-protein] reductase (n-C4:0) (EC 1.1.1.100), encoded by SPAR143_RS05490. MetaNetX MNXR74285.
- (3R)-3-Hydroxyacyl-[acyl-carrier protein] → But-2-enoyl-[acyl-carrier protein] + Water in the cytosol. 3-hydroxyacyl-[acyl-carrier-protein] dehydratase (n-C4:0) (EC 4.2.1.59), no gene assigned. MetaNetX MNXR71008.
- But-2-enoyl-[acyl-carrier protein] + proton + Nicotinamide adenine dinucleotide - reduced → Butyryl-ACP (n-C4:0ACP) + Nicotinamide adenine dinucleotide in the cytosol. enoyl-[acyl-carrier-protein] reductase (NADH) (n-C4:0) (EC 1.3.1.9), no gene assigned.
- Butyryl-ACP (n-C4:0ACP) + proton + Malonyl-[acyl-carrier protein] → 3-Oxohexanoyl-[acyl-carrier protein] + acyl carrier protein + Carbon dioxide in the cytosol. 3-oxoacyl-[acyl-carrier-protein] synthase (n-C6:0) (EC 2.3.1.41), encoded by SPAR143_RS05470 and SPAR143_RS05495. MetaNetX MNXR81385.
- 3-Oxohexanoyl-[acyl-carrier protein] + proton + Nicotinamide adenine dinucleotide phosphate - reduced ⇌ (R)-3-Hydroxyhexanoyl-[acyl-carrier protein] + Nicotinamide adenine dinucleotide phosphate in the cytosol. 3-oxoacyl-[acyl-carrier-protein] reductase (n-C6:0) (EC 1.1.1.100), encoded by SPAR143_RS05490. MetaNetX MNXR68190.
- (R)-3-Hydroxyhexanoyl-[acyl-carrier protein] → Water + trans-Hex-2-enoyl-[acyl-carrier protein] in the cytosol. 3-hydroxyacyl-[acyl-carrier-protein] dehydratase (n-C6:0) (EC 4.2.1.59), no gene assigned. MetaNetX MNXR68177.
- proton + Nicotinamide adenine dinucleotide - reduced + trans-Hex-2-enoyl-[acyl-carrier protein] → Hexanoyl-ACP (n-C6:0ACP) + Nicotinamide adenine dinucleotide in the cytosol. enoyl-[acyl-carrier-protein] reductase (NADH) (n-C6:0) (EC 1.3.1.9), no gene assigned. MetaNetX MNXR68780.
- proton + Hexanoyl-ACP (n-C6:0ACP) + Malonyl-[acyl-carrier protein] → 3-Oxooctanoyl-[acyl-carrier protein] + acyl carrier protein + Carbon dioxide in the cytosol. 3-oxoacyl-[acyl-carrier-protein] synthase (n-C8:0) (EC 2.3.1.41), encoded by SPAR143_RS05470 and SPAR143_RS05495. MetaNetX MNXR81386.
- 3-Oxooctanoyl-[acyl-carrier protein] + proton + Nicotinamide adenine dinucleotide phosphate - reduced ⇌ (R)-3-Hydroxyoctanoyl-[acyl-carrier protein] + Nicotinamide adenine dinucleotide phosphate in the cytosol. 3-oxoacyl-[acyl-carrier-protein] reductase (n-C8:0) (EC 1.1.1.100), encoded by SPAR143_RS05490. MetaNetX MNXR68191.
- (R)-3-Hydroxyoctanoyl-[acyl-carrier protein] → Water + trans-Oct-2-enoyl-[acyl-carrier protein] in the cytosol. 3-hydroxyacyl-[acyl-carrier-protein] dehydratase (n-C8:0) (EC 4.2.1.59), no gene assigned. MetaNetX MNXR68178.
- proton + Nicotinamide adenine dinucleotide - reduced + trans-Oct-2-enoyl-[acyl-carrier protein] → Nicotinamide adenine dinucleotide + Octanoyl-ACP (n-C8:0ACP) in the cytosol. enoyl-[acyl-carrier-protein] reductase (NADH) (n-C8:0) (EC 1.3.1.9), no gene assigned. MetaNetX MNXR68782.
- proton + Malonyl-[acyl-carrier protein] + Octanoyl-ACP (n-C8:0ACP) → 3-Oxodecanoyl-[acyl-carrier protein] + acyl carrier protein + Carbon dioxide in the cytosol. 3-oxoacyl-[acyl-carrier-protein] synthase (n-C10:0) (EC 2.3.1.41), encoded by SPAR143_RS05495 and SPAR143_RS05470. MetaNetX MNXR81380.
- 3-Oxodecanoyl-[acyl-carrier protein] + proton + Nicotinamide adenine dinucleotide phosphate - reduced ⇌ (R)-3-Hydroxydecanoyl-[acyl-carrier protein] + Nicotinamide adenine dinucleotide phosphate in the cytosol. 3-oxoacyl-[acyl-carrier-protein] reductase (n-C10:0) (EC 1.1.1.100), encoded by SPAR143_RS05490. MetaNetX MNXR68183.
- (R)-3-Hydroxydecanoyl-[acyl-carrier protein] → Water + trans-Dec-2-enoyl-[acyl-carrier protein] in the cytosol. 3-hydroxyacyl-[acyl-carrier-protein] dehydratase (n-C10:0) (EC 4.2.1.59), no gene assigned. MetaNetX MNXR68167.
- proton + Nicotinamide adenine dinucleotide - reduced + trans-Dec-2-enoyl-[acyl-carrier protein] → Decanoyl-ACP (n-C10:0ACP) + Nicotinamide adenine dinucleotide in the cytosol. enoyl-[acyl-carrier-protein] reductase (NADH) (n-C10:0) (EC 1.3.1.9), no gene assigned. MetaNetX MNXR68768.
- Decanoyl-ACP (n-C10:0ACP) + proton + Malonyl-[acyl-carrier protein] → 3-Oxododecanoyl-[acyl-carrier protein] + acyl carrier protein + Carbon dioxide in the cytosol. 3-oxoacyl-[acyl-carrier-protein] synthase (n-C12:0) (EC 2.3.1.41), encoded by SPAR143_RS05495 and SPAR143_RS05470. MetaNetX MNXR81381.
- 3-Oxododecanoyl-[acyl-carrier protein] + proton + Nicotinamide adenine dinucleotide phosphate - reduced ⇌ (R)-3-Hydroxydodecanoyl-[acyl-carrier protein] + Nicotinamide adenine dinucleotide phosphate in the cytosol. 3-oxoacyl-[acyl-carrier-protein] reductase (n-C12:0) (EC 1.1.1.100), encoded by SPAR143_RS05490. MetaNetX MNXR68184.
- (R)-3-Hydroxydodecanoyl-[acyl-carrier protein] → Water + trans-Dodec-2-enoyl-[acyl-carrier protein] in the cytosol. 3-hydroxyacyl-[acyl-carrier-protein] dehydratase (n-C12:0) (EC 4.2.1.59), no gene assigned. MetaNetX MNXR68168.
- proton + Nicotinamide adenine dinucleotide - reduced + trans-Dodec-2-enoyl-[acyl-carrier protein] → Dodecanoyl-ACP (n-C12:0ACP) + Nicotinamide adenine dinucleotide in the cytosol. enoyl-[acyl-carrier-protein] reductase (NADH) (n-C12:0) (EC 1.3.1.9), no gene assigned. MetaNetX MNXR68770.
- Dodecanoyl-ACP (n-C12:0ACP) + proton + Malonyl-[acyl-carrier protein] → 3-Oxotetradecanoyl-[acyl-carrier protein] + acyl carrier protein + Carbon dioxide in the cytosol. 3-oxoacyl-[acyl-carrier-protein] synthase (n-C14:0) (EC 2.3.1.41), encoded by SPAR143_RS05495 and SPAR143_RS05470. MetaNetX MNXR81382.
- 3-Oxotetradecanoyl-[acyl-carrier protein] + proton + Nicotinamide adenine dinucleotide phosphate - reduced ⇌ (R)-3-Hydroxytetradecanoyl-[acyl-carrier protein] + Nicotinamide adenine dinucleotide phosphate in the cytosol. 3-oxoacyl-[acyl-carrier-protein] reductase (n-C14:0) (EC 1.1.1.100), encoded by SPAR143_RS05490. MetaNetX MNXR68185.
- (R)-3-Hydroxytetradecanoyl-[acyl-carrier protein] → Water + trans-Tetradec-2-enoyl-[acyl-carrier protein] in the cytosol. 3-hydroxyacyl-[acyl-carrier-protein] dehydratase (n-C14:0) (EC 4.2.1.59), no gene assigned. MetaNetX MNXR68170.
- proton + Nicotinamide adenine dinucleotide - reduced + trans-Tetradec-2-enoyl-[acyl-carrier protein] → Myristoyl-ACP (n-C14:0ACP) + Nicotinamide adenine dinucleotide in the cytosol. enoyl-[acyl-carrier-protein] reductase (NADH) (n-C14:0) (EC 1.3.1.9), no gene assigned. MetaNetX MNXR68773.
- proton + Malonyl-[acyl-carrier protein] + Myristoyl-ACP (n-C14:0ACP) → 3-Oxohexadecanoyl-[acyl-carrier protein] + acyl carrier protein + Carbon dioxide in the cytosol. 3-oxoacyl-[acyl-carrier-protein] synthase (n-C16:0) (EC 2.3.1.41), encoded by SPAR143_RS05495 and SPAR143_RS05470. MetaNetX MNXR81383.
- 3-Oxohexadecanoyl-[acyl-carrier protein] + proton + Nicotinamide adenine dinucleotide phosphate - reduced ⇌ R-3-hydroxypalmitoyl-[acyl-carrier protein] + Nicotinamide adenine dinucleotide phosphate in the cytosol. 3-oxoacyl-[acyl-carrier-protein] reductase (n-C16:0) (EC 1.1.1.100), encoded by SPAR143_RS05490. MetaNetX MNXR68186.
- R-3-hydroxypalmitoyl-[acyl-carrier protein] → Water + trans-Hexadec-2-enoyl-[acyl-carrier protein] in the cytosol. 3-hydroxyacyl-[acyl-carrier-protein] dehydratase (n-C16:0) (EC 4.2.1.59), no gene assigned. MetaNetX MNXR68172.
- proton + Nicotinamide adenine dinucleotide - reduced + trans-Hexadec-2-enoyl-[acyl-carrier protein] → Nicotinamide adenine dinucleotide + Palmitoyl-ACP (n-C16:0ACP) in the cytosol. enoyl-[acyl-carrier-protein] reductase (NADH) (n-C16:0) (EC 1.3.1.9), no gene assigned. MetaNetX MNXR74372.
- proton + Malonyl-[acyl-carrier protein] + Palmitoyl-ACP (n-C16:0ACP) → 3-Oxooctadecanoyl-[acyl-carrier protein] + acyl carrier protein + Carbon dioxide in the cytosol. 3-oxoacyl-[acyl-carrier-protein] synthase (n-C18:0) (EC 2.3.1.41), encoded by SPAR143_RS05495 and SPAR143_RS05470. MetaNetX MNXR79893.
- 3-Oxooctadecanoyl-[acyl-carrier protein] + proton + Nicotinamide adenine dinucleotide phosphate - reduced ⇌ (R)-3-Hydroxyoctadecanoyl-[acyl-carrier protein] + Nicotinamide adenine dinucleotide phosphate in the cytosol. 3-oxoacyl-[acyl-carrier-protein] reductase (n-C18:0) (EC 1.1.1.100), encoded by SPAR143_RS05490. MetaNetX MNXR27735.
- (R)-3-Hydroxyoctadecanoyl-[acyl-carrier protein] → Water + trans-octadec-2-enoyl-[acyl-carrier protein] in the cytosol. 3-hydroxyacyl-[acyl-carrier-protein] dehydratase (n-C18:0) (EC 4.2.1.59), no gene assigned. MetaNetX MNXR27736.
- proton + Nicotinamide adenine dinucleotide - reduced + trans-octadec-2-enoyl-[acyl-carrier protein] → Nicotinamide adenine dinucleotide + Octadecanoyl-ACP (n-C18:0ACP) in the cytosol. enoyl-[acyl-carrier-protein] reductase (NADH) (n-C18:0) (EC 1.3.1.9), no gene assigned. MetaNetX MNXR27738.